Fatty acid biosynthesis in Yarrowia lipolytica CLIB122
Subsystem of blankName (SysBioChalmers/Yarrowia_Multifactor), a genome-scale metabolic model of Yarrowia lipolytica CLIB122. It holds 25 reactions and 9 genes.

reaction | equation | compartment | EC | gene rule | PMID
acetyl-CoA carboxylase | ATP + bicarbonate + acetyl-CoA + 5.19298e-05 prot_Q6C416 + 0.000193762 prot_Q6CC91 → H+_p+1 + ADP + malonyl-CoA + phosphate | cytoplasm | - | YALI0C11407g and YALI0E30591g | -
acetyl-Coa carboxylase | bicarbonate [mitochondrion] + ATP [mitochondrion] + acetyl-CoA [mitochondrion] + 2.31741 prot_Q6CC91 [cytoplasm] → ADP [mitochondrion] + malonyl-CoA [mitochondrion] + H+_p+1 [mitochondrion] + phosphate [mitochondrion] | several | - | YALI0C11407g | -
malonyl-CoA-ACP transacylase | ACP1 [mitochondrion] + malonyl-CoA [mitochondrion] + 0.390526 prot_Q6BZV1 [cytoplasm] + 0.107641 prot_Q6C926 [cytoplasm] + 0.368364 prot_Q6CBE4 [cytoplasm] + 0.311795 prot_Q6CGI2 [cytoplasm] → CoA [mitochondrion] + carboxyacetyl-ACP [mitochondrion] | several | - | YALI0F30679g and YALI0A19096g and YALI0C19624g and YALI0D14850g | -
B-ketoacyl-ACP synthase (acetoacetyl-ACP) | acetyl-ACP [mitochondrion] + H+_p+1 [mitochondrion] + carboxyacetyl-ACP [mitochondrion] + 258.186 prot_Q6BZV1 [cytoplasm] + 71.1643 prot_Q6C926 [cytoplasm] → acetoacetyl-ACP [mitochondrion] + ACP1 [mitochondrion] + CO2 [mitochondrion] | several | - | YALI0F30679g and YALI0D14850g | -
3-oxoacyl-ACP reductase (3-hydroxybutanoyl-ACP) | acetoacetyl-ACP [mitochondrion] + NADPH [mitochondrion] + H+_p+1 [mitochondrion] + 0.53763 prot_Q6BZY3 [cytoplasm] → 3-hydroxybutanoyl-ACP [mitochondrion] + NADP(+) [mitochondrion] | several | - | YALI0F29975g | -
3-hydroxyacyl-thioester dehydratase (trans-but-2-enoyl-ACP) | 3-hydroxybutanoyl-ACP [mitochondrion] + 0.693138 prot_Q6CGI2 [cytoplasm] → trans-but-2-enoyl-ACP [mitochondrion] + H2O [mitochondrion] | several | - | YALI0A19096g | -
3-hydroxyacyl-thioester dehydratase (trans-but-2-enoyl-ACP) (reversible) | trans-but-2-enoyl-ACP [mitochondrion] + H2O [mitochondrion] + 0.693138 prot_Q6CGI2 [cytoplasm] → 3-hydroxybutanoyl-ACP [mitochondrion] | several | - | YALI0A19096g | -
enoyl-ACP reductase (butanoyl-ACP) | trans-but-2-enoyl-ACP [mitochondrion] + NADPH [mitochondrion] + H+_p+1 [mitochondrion] + 0.297302 prot_Q6CBE4 [cytoplasm] → butanoyl-ACP [mitochondrion] + NADP(+) [mitochondrion] | several | - | YALI0C19624g | -
B-ketoacyl-ACP synthase (3-oxo-hexanoyl-ACP) | butanoyl-ACP [mitochondrion] + H+_p+1 [mitochondrion] + carboxyacetyl-ACP [mitochondrion] + 258.186 prot_Q6BZV1 [cytoplasm] + 71.1643 prot_Q6C926 [cytoplasm] → 3-oxo-hexanoyl-ACP [mitochondrion] + ACP1 [mitochondrion] + CO2 [mitochondrion] | several | - | YALI0F30679g and YALI0D14850g | -
3-oxoacyl-ACP reductase (3-hydroxyhexanoyl-ACP) | 3-oxo-hexanoyl-ACP [mitochondrion] + NADPH [mitochondrion] + H+_p+1 [mitochondrion] + 0.53763 prot_Q6BZY3 [cytoplasm] → 3-hydroxyhexanoyl-ACP [mitochondrion] + NADP(+) [mitochondrion] | several | - | YALI0F29975g | -
3-hydroxyacyl-thioester dehydratase (trans-hex-2-enoyl-ACP) | 3-hydroxyhexanoyl-ACP [mitochondrion] + 0.693138 prot_Q6CGI2 [cytoplasm] → trans-hex-2-enoyl-ACP [mitochondrion] + H2O [mitochondrion] | several | - | YALI0A19096g | -
3-hydroxyacyl-thioester dehydratase (trans-hex-2-enoyl-ACP) (reversible) | trans-hex-2-enoyl-ACP [mitochondrion] + H2O [mitochondrion] + 0.693138 prot_Q6CGI2 [cytoplasm] → 3-hydroxyhexanoyl-ACP [mitochondrion] | several | - | YALI0A19096g | -
enoyl-ACP reductase (hexanoyl-ACP) | trans-hex-2-enoyl-ACP [mitochondrion] + NADPH [mitochondrion] + H+_p+1 [mitochondrion] + 0.297302 prot_Q6CBE4 [cytoplasm] → hexanoyl-ACP [mitochondrion] + NADP(+) [mitochondrion] | several | - | YALI0C19624g | -
B-ketoacyl-ACP synthase (3-oxo-octanoyl-ACP) | hexanoyl-ACP [mitochondrion] + H+_p+1 [mitochondrion] + carboxyacetyl-ACP [mitochondrion] + 258.186 prot_Q6BZV1 [cytoplasm] + 71.1643 prot_Q6C926 [cytoplasm] → 3-oxo-octanoyl-ACP [mitochondrion] + ACP1 [mitochondrion] + CO2 [mitochondrion] | several | - | YALI0F30679g and YALI0D14850g | -
3-oxoacyl-ACP reductase (3-hydroxyoctanoyl-ACP) | 3-oxo-octanoyl-ACP [mitochondrion] + NADPH [mitochondrion] + H+_p+1 [mitochondrion] + 0.53763 prot_Q6BZY3 [cytoplasm] → 3-hydroxyoctanoyl-ACP [mitochondrion] + NADP(+) [mitochondrion] | several | - | YALI0F29975g | -
3-hydroxyacyl-thioester dehydratase (trans-oct-2-enoyl-ACP) | 3-hydroxyoctanoyl-ACP [mitochondrion] + 0.693138 prot_Q6CGI2 [cytoplasm] → trans-oct-2-enoyl-ACP [mitochondrion] + H2O [mitochondrion] | several | - | YALI0A19096g | -
3-hydroxyacyl-thioester dehydratase (trans-oct-2-enoyl-ACP) (reversible) | trans-oct-2-enoyl-ACP [mitochondrion] + H2O [mitochondrion] + 0.693138 prot_Q6CGI2 [cytoplasm] → 3-hydroxyoctanoyl-ACP [mitochondrion] | several | - | YALI0A19096g | -
enoyl-ACP reductase (octanoyl-ACP) | trans-oct-2-enoyl-ACP [mitochondrion] + NADPH [mitochondrion] + H+_p+1 [mitochondrion] + 0.297302 prot_Q6CBE4 [cytoplasm] → octanoyl-ACP [mitochondrion] + NADP(+) [mitochondrion] | several | - | YALI0C19624g | -
malonyl-CoA-ACP transacylase | ACP1 [mitochondrion] + malonyl-CoA [mitochondrion] + 0.0751472 prot_Q6BZY3 [cytoplasm] + 0.0922972 prot_Q6C5F2 [cytoplasm] + 0.0400806 prot_Q6C7X2 [cytoplasm] → CoA [mitochondrion] + carboxyacetyl-ACP [mitochondrion] | several | - | YALI0D24629g and YALI0F29975g and YALI0E18590g | -
malonyl-CoA-ACP transacylase (reversible) | CoA [mitochondrion] + carboxyacetyl-ACP [mitochondrion] + 0.177422 prot_Q6BZV1 [cytoplasm] + 0.0489032 prot_Q6C926 [cytoplasm] + 0.167354 prot_Q6CBE4 [cytoplasm] + 0.141653 prot_Q6CGI2 [cytoplasm] → ACP1 [mitochondrion] + malonyl-CoA [mitochondrion] | several | - | YALI0F30679g and YALI0A19096g and YALI0C19624g and YALI0D14850g | -
acetyl-CoA ACP transacylase | ACP1 [mitochondrion] + acetyl-CoA [mitochondrion] + 0.286798 prot_Q6BZV1 [cytoplasm] + 0.0790509 prot_Q6C926 [cytoplasm] + 0.270523 prot_Q6CBE4 [cytoplasm] + 0.228979 prot_Q6CGI2 [cytoplasm] → acetyl-ACP [mitochondrion] + CoA [mitochondrion] | several | - | YALI0F30679g and YALI0A19096g and YALI0C19624g and YALI0D14850g | -
acetyl-CoA ACP transacylase (reversible) | acetyl-ACP [mitochondrion] + CoA [mitochondrion] + 0.177422 prot_Q6BZV1 [cytoplasm] + 0.0489032 prot_Q6C926 [cytoplasm] + 0.167354 prot_Q6CBE4 [cytoplasm] + 0.141653 prot_Q6CGI2 [cytoplasm] → ACP1 [mitochondrion] + acetyl-CoA [mitochondrion] | several | - | YALI0F30679g and YALI0A19096g and YALI0C19624g and YALI0D14850g | -
acetyl-CoA ACP transacylase | ACP1 [mitochondrion] + acetyl-CoA [mitochondrion] + 0.392951 prot_Q6BZY3 [cytoplasm] + 0.48263 prot_Q6C5F2 [cytoplasm] + 0.209585 prot_Q6C7X2 [cytoplasm] → acetyl-ACP [mitochondrion] + CoA [mitochondrion] | several | - | YALI0D24629g and YALI0F29975g and YALI0E18590g | -
acetyl-CoA ACP transacylase (reversible) | acetyl-ACP [mitochondrion] + CoA [mitochondrion] + 0.33431 prot_Q6BZY3 [cytoplasm] + 0.410606 prot_Q6C5F2 [cytoplasm] + 0.178308 prot_Q6C7X2 [cytoplasm] → ACP1 [mitochondrion] + acetyl-CoA [mitochondrion] | several | - | YALI0D24629g and YALI0F29975g and YALI0E18590g | -
malonyl-CoA-ACP transacylase (reversible) | CoA [mitochondrion] + carboxyacetyl-ACP [mitochondrion] + 0.33431 prot_Q6BZY3 [cytoplasm] + 0.410606 prot_Q6C5F2 [cytoplasm] + 0.178308 prot_Q6C7X2 [cytoplasm] → ACP1 [mitochondrion] + malonyl-CoA [mitochondrion] | several | - | YALI0D24629g and YALI0F29975g and YALI0E18590g | -